Novobiocin biosynthesis in Roseiflexus sp. (strain RS-1)
Subsystem of Path2Models BMID000000140693, a genome-scale metabolic model of Roseiflexus sp. (strain RS-1). It holds 2 reactions and 3 genes.
The model assigns no subsystems; reactions are grouped by the KEGG pathway of their KEGG reaction, so a group may be only a fragment of its pathway. Arrows are two-way because the pipeline did not curate directions.

- 2-oxoglutarate + L-tyrosine zwitterion <=> 3-(4-hydroxyphenyl)pyruvate + L-glutamate in the intracellular. L-tyrosine:2-oxoglutarate aminotransferase (EC 2.6.1.1, 2.6.1.5, 2.6.1.57, 2.6.1.9), encoded by RoseRS_3872. KEGG R00734.
- prephenate + NAD(+) <=> NADH(2-) + CO(2) + 3-(4-hydroxyphenyl)pyruvate in the intracellular. Prephenate:NAD+ oxidoreductase(decarboxylating) (EC 1.3.1.12, 1.3.1.43, 1.3.1.52), encoded by RoseRS_2023 or MetaCyc_GH5Z_2052_MONOMER. KEGG R01728.